AGORA2 Klebsiella pneumoniae subsp pneumoniae Ecl8: Flavonoid, isoflavonoid, and polyphenol metabolism
Organism: Klebsiella pneumoniae subsp pneumoniae Ecl8
27 reactions and 26 genes.
Reactions are grouped by the subsystem they have in other AGORA2 strains.

1. S-Adenosyl-L-methionine:zymosterol C-methyltransferase
   S-Adenosyl-L-methionine + zymosterol <=> S-Adenosyl-L-homocysteine + Fecosterol + H+  (cytoplasm)
   Genes: BN373_RS05650 or WP_004900337.1

2. S-Adenosyl-L-methionine: Cycloartenol Methyltransferase
   S-Adenosyl-L-methionine + Cycloartenol <=> 24-Methylenecycloartanol + S-Adenosyl-L-homocysteine + H+  (cytoplasm)
   Genes: BN373_RS05650 or WP_004900337.1

3. S-Adenosyl-L-methionine:cytochrome-c-L-lysine N6-methyltransferase
   Protein N6,N6-dimethyl-L-lysine + S-Adenosyl-L-methionine <=> Protein N6,N6,N6-trimethyl-L-lysine + S-Adenosyl-L-homocysteine  (cytoplasm)
   Genes: BN373_RS08680

4. S-Adenosyl-L-methionine:calmodulin-L-lysine N6-methyltransferase
   S-Adenosyl-L-methionine + Calmodulin L-lysine <=> S-Adenosyl-L-homocysteine + Calmodulin N6-methyl-L-lysine + H+  (cytoplasm)
   Genes: BN373_RS08680

5. S-adenosyl-L-methionine:16-methoxy-2,3-dihydro-3-hydroxytabersonine N-methyltransferase
   16-Methoxy-2,3-dihydro-3-hydroxytabersonine + S-Adenosyl-L-methionine <=> S-Adenosyl-L-homocysteine + Deacetoxyvindoline + H+  (cytoplasm)
   Genes: WP_002888841.1 or BN373_RS21415

6. S-Adenosyl-L-methionine:5,7,4-trihydroxyflavone 4-O-methyltransferase
   S-Adenosyl-L-methionine + Apigenin <=> Acacetin + S-Adenosyl-L-homocysteine + H+  (cytoplasm)
   Genes: BN373_RS11915 or WP_002907788.1

7. 2,7-dihydroxy-4-methoxyisoflavanone hydro-lyase
   2,7-Dihydroxy-4-methoxyisoflavanone <=> Formononetin + H2O  (cytoplasm)
   Genes: WP_002894164.1

8. hydroxycinnamoyl-CoA:anthocyanidin 3,5-diglucoside 5-O-glucoside-6-O-hydroxycinnamoyltransferase
   Caffeoyl-CoA + Pelargonidin 3,5-di-beta-D-glucoside <=> CoA + H+ + Pelargonidin 3-glucoside 5-caffeoylglucoside  (cytoplasm)
   Genes: BN373_RS01240

9. hydroxycinnamoyl-CoA:anthocyanidin 3,5-diglucoside 5-O-glucoside-6-O-hydroxycinnamoyltransferase
   Caffeoyl-CoA + Delphinidin 3,5-diglucoside <=> CoA + Delphinidin 3-glucoside 5-caffoyl-glucoside + H+  (cytoplasm)
   Genes: BN373_RS01240

10. hydroxycinnamoyl-CoA:anthocyanidin 3,5-diglucoside 5-O-glucoside-6-O-hydroxycinnamoyltransferase
   4-coumaroyl-CoA(4-) + Pelargonidin 3,5-di-beta-D-glucoside <=> Pelargonidin 3-O-beta-D-glucoside 5-O-(6-coumaroyl-beta-D-glucoside) + CoA  (cytoplasm)
   Genes: BN373_RS01240

11. hydroxycinnamoyl-CoA:anthocyanidin 3,5-diglucoside 5-O-glucoside-6-O-hydroxycinnamoyltransferase
   4-coumaroyl-CoA(4-) + Delphinidin 3,5-diglucoside <=> Delphinidin 3-O-beta-D-glucoside 5-O-(6-coumaroyl-beta-D-glucoside) + CoA  (cytoplasm)
   Genes: BN373_RS01240

12. hydroxycinnamoyl-CoA:anthocyanidin 3,5-diglucoside 5-O-glucoside-6-O-hydroxycinnamoyltransferase
   Caffeoyl-CoA + Cyanin <=> Cyanidin 3-glucoside 5-caffeoylglucoside + CoA + H+  (cytoplasm)
   Genes: BN373_RS01240

13. hydroxycinnamoyl-CoA:anthocyanidin 3,5-diglucoside 5-O-glucoside-6-O-hydroxycinnamoyltransferase
   4-coumaroyl-CoA(4-) + Cyanin <=> Cyanidin 3-O-beta-D-glucoside 5-O-(6-coumaroyl-beta-D-glucoside) + CoA  (cytoplasm)
   Genes: BN373_RS01240

14. 2-hydroxy-2,3-dihydrogenistein hydro-lyase (genistein-forming)
   2-Hydroxy-2,3-dihydrogenistein <=> Genistein + H2O  (cytoplasm)
   Genes: WP_002894164.1

15. Malonyl-CoA:anthranilate N-malonyltransferase
   anthranilate + Malonyl-CoA <=> CoA + N-Malonylanthranilate  (cytoplasm)
   Genes: WP_002889295.1 or BN373_RS21220

16. 4-Methylcatechol:oxygen 1,2-oxidoreductase(decyclizing)
   4-Methylcatechol + O2 <=> 3-Methyl-cis,cis-muconate + 2 H+  (cytoplasm)
   Genes: BN373_RS12520 or WP_004898503.1

17. (R)-mandelate:NAD+ 2-oxidoreductase
   NAD+ + (R)-Mandelate <=> Benzoylformate + H+ + NADH  (cytoplasm)
   Genes: WP_002920570.1 or WP_002913227.1 or BN373_RS02855 or WP_004224920.1 or BN373_RS13015

18. quercetin:oxygen 2,3-oxidoreductase (decyclizing)
   O2 + Quercetin <=> 2-Protocatechoylphloroglucinolcarboxylate + carbon monoxide  (cytoplasm)
   Genes: WP_004224068.1 or WP_004901099.1

19. (R)-(+)-Citronellal:NAD+ Oxidoreductase
   H2O + NAD+ + (R)-(+)-Citronellal <=> Citronellate + 2 H+ + NADH  (cytoplasm)
   Genes: BN373_RS13015 or WP_004224920.1 or WP_002920570.1 or WP_002913227.1 or BN373_RS02855

20. (S)-(-)-Citronellal:NAD+ Oxidoreductase
   H2O + NAD+ + (S)-3,7-Dimethyloct-6-enal <=> Citronellate + 2 H+ + NADH  (cytoplasm)
   Genes: BN373_RS13015 or WP_004224920.1 or WP_002920570.1 or BN373_RS02855 or WP_002913227.1

21. UDPglucose:trans-cinnamate beta-D-glucosyltransferase
   trans-Cinnamate + UDPglucose <=> trans-Cinnamoyl beta-D-glucoside + UDP  (cytoplasm)
   Genes: WP_004186366.1

22. 2,7,4-trihydroxyisoflavanone hydro-lyase (daidzein-forming)
   2,7,4-Trihydroxyisoflavanone <=> Daidzein + H2O  (cytoplasm)
   Genes: WP_002894164.1

23. thiomorpholine-3-carboxylate:NADP+ 5,6-oxidoreductase
   NADP+ + Thiomorpholine 3-carboxylate <=> 3,4-Dehydrothiomorpholine-3-carboxylate + H+ + NADPH  (cytoplasm)
   Genes: WP_002898812.1 or BN373_RS16685

24. thiomorpholine-3-carboxylate:NAD+ 5,6-oxidoreductase
   NAD+ + Thiomorpholine 3-carboxylate <=> 3,4-Dehydrothiomorpholine-3-carboxylate + H+ + NADH  (cytoplasm)
   Genes: BN373_RS16685 or WP_002898812.1

25. UDPglucose:gibberellin 2-O-beta-D-glucosyltransferase
   Gibberellin 3 + UDPglucose <=> Gibberellin 2-O-beta-D-glucoside + H+ + UDP  (cytoplasm)
   Genes: WP_004901096.1

26. violaxanthin-neoxanthin isomerase (epoxide-opening)
   Violaxanthin <=> Neoxanthin  (cytoplasm)
   Genes: BN373_RS22145 or BN373_RS17940

27. violaxanthin-neoxanthin isomerase (epoxide-opening)
   9-cis-Neoxanthin <=> 9-cis-Violaxanthin  (cytoplasm)
   Genes: BN373_RS17940 or BN373_RS22145

Genes: BN373_RS05650, WP_004900337.1, BN373_RS08680, WP_002894164.1, BN373_RS01240, WP_002889295.1, BN373_RS21220, BN373_RS12520, WP_004898503.1, WP_002888841.1, BN373_RS21415, WP_002920570.1, WP_002913227.1, BN373_RS02855, WP_004224920.1, BN373_RS13015, WP_004224068.1, WP_004901099.1, BN373_RS11915, WP_002907788.1, WP_004186366.1, WP_002898812.1, BN373_RS16685, WP_004901096.1, BN373_RS22145, BN373_RS17940